AGORA2 Enterococcus faecalis ATCC 35038: Glycine, serine, alanine, and threonine metabolism
Organism: Enterococcus faecalis ATCC 35038
13 reactions and 17 genes.

reaction | equation | compartment | EC | gene rule | PMID
aspartate kinase, irreversible | L-aspartate + ATP => 4-Phospho-L-aspartate + ADP | cytosol | - | 1169290.3.373.peg | -
aspartate-semialdehyde dehydrogenase | L-Aspartate 4-semialdehyde + Nicotinamide adenine dinucleotide phosphate + hydrogenphosphate <=> 4-Phospho-L-aspartate + proton + Nicotinamide adenine dinucleotide phosphate - reduced | cytosol | 1.2.1.11 | 1169290.3.1063_2.peg | -
choline dehydrogenase | Choline + Nicotinamide adenine dinucleotide => betaine aldehyde + proton + Nicotinamide adenine dinucleotide - reduced | cytosol | 1.1.1.-, 1.1.1.1 | WMK_RS07310 or WMK_RS10895 or WP_002388614.1 or WMK_RS11805 or WP_002378260.1 | -
L-Serine hydro-lyase (adding homocysteine) | Hydrogen sulfide + L-serine => L-cysteine + Water | cytosol | - | WMK_RS05340 | -
glycine cleavage complex | S-Aminomethyldihydrolipoylprotein + 5,6,7,8-Tetrahydrofolate => Dihydrolipolprotein + 5,10-Methylenetetrahydrofolate + Ammonium | cytosol | 2.1.2.10 | (WMK_RS14675 and unknown gene) or (WMK_RS11595 or WP_002374681.1) | -
glycine-cleavage complex | Dihydrolipolprotein + Nicotinamide adenine dinucleotide => proton + Lipoylprotein + Nicotinamide adenine dinucleotide - reduced | cytosol | 1.8.1.4 | (unknown gene and WMK_RS14675) or unknown genes and WMK_RS14675) | -
glycine hydroxymethyltransferase | L-serine + 5,6,7,8-Tetrahydrofolate => Glycine + Water + 5,10-Methylenetetrahydrofolate | cytosol | - | 1169290.3.2209.peg | -
homoserine dehydrogenase (NADH) | L-homoserine + Nicotinamide adenine dinucleotide <=> L-Aspartate 4-semialdehyde + proton + Nicotinamide adenine dinucleotide - reduced | cytosol | 1.1.1.3 | 1169290.3.2133.peg | -
homoserine dehydrogenase (NADPH) | L-homoserine + Nicotinamide adenine dinucleotide phosphate <=> L-Aspartate 4-semialdehyde + proton + Nicotinamide adenine dinucleotide phosphate - reduced | cytosol | 1.1.1.3 | 1169290.3.2133.peg | -
homoserine kinase | ATP + L-homoserine => ADP + proton + O-phosphonato-L-homoserine(2-) | cytosol | 2.7.1.39 | 1169290.3.2131_6.peg | -
Threonine Synthase | Water + O-phosphonato-L-homoserine(2-) => hydrogenphosphate + L-threonine | cytosol | 4.2.3.1 | 1169290.3.2132.peg | -
3-Phospho-D-glycerateNAD+ 2-oxidoreductase | 3-Phospho-D-glycerate + Nicotinamide adenine dinucleotide <=> 3-phosphonatooxypyruvate(3-) + proton + Nicotinamide adenine dinucleotide - reduced | cytosol | 1.1.1.95 | 1169290.3.2681.peg | -
serine-pyruvate aminotransferase | Pyruvate + L-serine <=> L-alanine + 3-hydroxypyruvate | cytosol | 2.6.1.51 | WMK_RS16520 and WMK_RS16520 | -

Genes: 1169290.3.1063_2.peg, 1169290.3.373.peg, WMK_RS07310, WMK_RS10895, WP_002388614.1, WMK_RS11805, WP_002378260.1, WMK_RS05340, WMK_RS14675, WMK_RS11595, WP_002374681.1, 1169290.3.2209.peg, 1169290.3.2133.peg, 1169290.3.2131_6.peg, 1169290.3.2681.peg, WMK_RS16520, 1169290.3.2132.peg